Metabolic pathways - Neochlamydia sp. S13 (part 1 of 3)
KEGG pathway ney01100
Organism: Neochlamydia sp. S13 (Prokaryotes > Bacteria > Chlamydiota > Neochlamydia)
Genes are placed on KEGG's reference pathway by orthology. The organism may not use every step.
Class: Pathway map

[Fatty acid biosynthesis, elongation (module M00083, complete in this genome)]
1. Acetyl-[acyl-carrier protein] + Malonyl-[acyl-carrier protein] <=> Acetoacetyl-[acp]. Acetyl-[acyl-carrier protein] + Malonyl-[acyl-carrier protein] <=> Acetoacetyl-[acp] + CO2 + Acyl-carrier protein (R04355, EC 2.3.1.179). Catalysed by 3-oxoacyl-[acyl-carrier-protein] synthase II: NCS13_1_1065, NCS13_2_0163.
2. Acetoacetyl-[acp] <=> (3R)-3-Hydroxybutanoyl-[acyl-carrier protein]. (3R)-3-Hydroxybutanoyl-[acyl-carrier protein] + NADP+ <=> Acetoacetyl-[acp] + NADPH + H+ (R04533, EC 1.1.1.100). Catalysed by 3-oxoacyl-[acyl-carrier protein] reductase: NCS13_1_0544.
3. (3R)-3-Hydroxybutanoyl-[acyl-carrier protein] <=> But-2-enoyl-[acyl-carrier protein]. (3R)-3-Hydroxybutanoyl-[acyl-carrier protein] <=> But-2-enoyl-[acyl-carrier protein] + H2O (R04428, EC 4.2.1.59). Catalysed by 3-hydroxyacyl-[acyl-carrier-protein] dehydratase: NCS13_1_1117.
4. But-2-enoyl-[acyl-carrier protein] <=> Butyryl-[acp]. Butyryl-[acp] + NAD+ <=> But-2-enoyl-[acyl-carrier protein] + NADH + H+ (R04429, EC 1.3.1.9). Catalysed by enoyl-[acyl-carrier protein] reductase I: NCS13_1_0836. Alternatively: Butyryl-[acp] + NADP+ <=> But-2-enoyl-[acyl-carrier protein] + NADPH + H+ (R04430, EC 1.3.1.10). Catalysed by enoyl-[acyl-carrier protein] reductase I: NCS13_1_0836.
5. Butyryl-[acp] + Malonyl-[acyl-carrier protein] <=> 3-Oxohexanoyl-[acp]. Butyryl-[acp] + Malonyl-[acyl-carrier protein] <=> 3-Oxohexanoyl-[acp] + CO2 + Acyl-carrier protein (R04952, EC 2.3.1.179). Catalysed by 3-oxoacyl-[acyl-carrier-protein] synthase II: NCS13_1_1065, NCS13_2_0163.
6. 3-Oxohexanoyl-[acp] <=> (3R)-3-Hydroxyhexanoyl-[acyl-carrier protein]. (3R)-3-Hydroxyhexanoyl-[acyl-carrier protein] + NADP+ <=> 3-Oxohexanoyl-[acp] + NADPH + H+ (R04953, EC 1.1.1.100). Catalysed by 3-oxoacyl-[acyl-carrier protein] reductase: NCS13_1_0544.
7. (3R)-3-Hydroxyhexanoyl-[acyl-carrier protein] <=> trans-Hex-2-enoyl-[acp]. (3R)-3-Hydroxyhexanoyl-[acyl-carrier protein] <=> trans-Hex-2-enoyl-[acp] + H2O (R04954, EC 4.2.1.59). Catalysed by 3-hydroxyacyl-[acyl-carrier-protein] dehydratase: NCS13_1_1117.
8. trans-Hex-2-enoyl-[acp] <=> Hexanoyl-[acp]. Hexanoyl-[acp] + NAD+ <=> trans-Hex-2-enoyl-[acp] + NADH + H+ (R04955, EC 1.3.1.9). Catalysed by enoyl-[acyl-carrier protein] reductase I: NCS13_1_0836. Alternatively: Hexanoyl-[acp] + NADP+ <=> trans-Hex-2-enoyl-[acp] + NADPH + H+ (R04956, EC 1.3.1.10). Catalysed by enoyl-[acyl-carrier protein] reductase I: NCS13_1_0836.
9. Hexanoyl-[acp] + Malonyl-[acyl-carrier protein] <=> 3-Oxooctanoyl-[acp]. Hexanoyl-[acp] + Malonyl-[acyl-carrier protein] <=> 3-Oxooctanoyl-[acp] + CO2 + Acyl-carrier protein (R04957, EC 2.3.1.179). Catalysed by 3-oxoacyl-[acyl-carrier-protein] synthase II: NCS13_1_1065, NCS13_2_0163.
10. 3-Oxooctanoyl-[acp] <=> (3R)-3-Hydroxyoctanoyl-[acyl-carrier protein]. (3R)-3-Hydroxyoctanoyl-[acyl-carrier protein] + NADP+ <=> 3-Oxooctanoyl-[acp] + NADPH + H+ (R04536, EC 1.1.1.100). Catalysed by 3-oxoacyl-[acyl-carrier protein] reductase: NCS13_1_0544.
11. (3R)-3-Hydroxyoctanoyl-[acyl-carrier protein] <=> trans-Oct-2-enoyl-[acp]. (3R)-3-Hydroxyoctanoyl-[acyl-carrier protein] <=> trans-Oct-2-enoyl-[acp] + H2O (R04537, EC 4.2.1.59). Catalysed by 3-hydroxyacyl-[acyl-carrier-protein] dehydratase: NCS13_1_1117.
12. trans-Oct-2-enoyl-[acp] <=> Octanoyl-[acp]. Octanoyl-[acp] + NAD+ <=> trans-Oct-2-enoyl-[acp] + NADH + H+ (R04958, EC 1.3.1.9). Catalysed by enoyl-[acyl-carrier protein] reductase I: NCS13_1_0836. Alternatively: Octanoyl-[acp] + NADP+ <=> trans-Oct-2-enoyl-[acp] + NADPH + H+ (R04959, EC 1.3.1.10). Catalysed by enoyl-[acyl-carrier protein] reductase I: NCS13_1_0836.
13. Octanoyl-[acp] + Malonyl-[acyl-carrier protein] <=> 3-Oxodecanoyl-[acp]. Octanoyl-[acp] + Malonyl-[acyl-carrier protein] <=> 3-Oxodecanoyl-[acp] + CO2 + Acyl-carrier protein (R04960, EC 2.3.1.179). Catalysed by 3-oxoacyl-[acyl-carrier-protein] synthase II: NCS13_1_1065, NCS13_2_0163.
14. 3-Oxodecanoyl-[acp] <=> (3R)-3-Hydroxydecanoyl-[acyl-carrier protein]. (3R)-3-Hydroxydecanoyl-[acyl-carrier protein] + NADP+ <=> 3-Oxodecanoyl-[acp] + NADPH (R04534, EC 1.1.1.100). Catalysed by 3-oxoacyl-[acyl-carrier protein] reductase: NCS13_1_0544.
15. (3R)-3-Hydroxydecanoyl-[acyl-carrier protein] <=> trans-Dec-2-enoyl-[acp]. (3R)-3-Hydroxydecanoyl-[acyl-carrier protein] <=> trans-Dec-2-enoyl-[acp] + H2O (R04535, EC 4.2.1.59). Catalysed by 3-hydroxyacyl-[acyl-carrier-protein] dehydratase: NCS13_1_1117.
16. trans-Dec-2-enoyl-[acp] <=> Decanoyl-[acp]. Decanoyl-[acp] + NAD+ <=> trans-Dec-2-enoyl-[acp] + NADH + H+ (R04961, EC 1.3.1.9). Catalysed by enoyl-[acyl-carrier protein] reductase I: NCS13_1_0836. Alternatively: Decanoyl-[acp] + NADP+ <=> trans-Dec-2-enoyl-[acp] + NADPH + H+ (R04962, EC 1.3.1.10). Catalysed by enoyl-[acyl-carrier protein] reductase I: NCS13_1_0836.
17. Decanoyl-[acp] + Malonyl-[acyl-carrier protein] <=> 3-Oxododecanoyl-[acp]. Decanoyl-[acp] + Malonyl-[acyl-carrier protein] <=> 3-Oxododecanoyl-[acp] + CO2 + Acyl-carrier protein (R04963, EC 2.3.1.179). Catalysed by 3-oxoacyl-[acyl-carrier-protein] synthase II: NCS13_1_1065, NCS13_2_0163.
18. 3-Oxododecanoyl-[acp] <=> (3R)-3-Hydroxydodecanoyl-[acyl-carrier protein]. (3R)-3-Hydroxydodecanoyl-[acyl-carrier protein] + NADP+ <=> 3-Oxododecanoyl-[acp] + NADPH + H+ (R04964, EC 1.1.1.100). Catalysed by 3-oxoacyl-[acyl-carrier protein] reductase: NCS13_1_0544.
19. (3R)-3-Hydroxydodecanoyl-[acyl-carrier protein] <=> trans-Dodec-2-enoyl-[acp]. (3R)-3-Hydroxydodecanoyl-[acyl-carrier protein] <=> trans-Dodec-2-enoyl-[acp] + H2O (R04965, EC 4.2.1.59). Catalysed by 3-hydroxyacyl-[acyl-carrier-protein] dehydratase: NCS13_1_1117.
20. trans-Dodec-2-enoyl-[acp] <=> Dodecanoyl-[acyl-carrier protein]. Dodecanoyl-[acyl-carrier protein] + NAD+ <=> trans-Dodec-2-enoyl-[acp] + NADH + H+ (R04724, EC 1.3.1.9). Catalysed by enoyl-[acyl-carrier protein] reductase I: NCS13_1_0836. Alternatively: Dodecanoyl-[acyl-carrier protein] + NADP+ <=> trans-Dodec-2-enoyl-[acp] + NADPH + H+ (R04725, EC 1.3.1.10). Catalysed by enoyl-[acyl-carrier protein] reductase I: NCS13_1_0836.
21. Dodecanoyl-[acyl-carrier protein] + Malonyl-[acyl-carrier protein] <=> 3-Oxotetradecanoyl-[acp]. Dodecanoyl-[acyl-carrier protein] + Malonyl-[acyl-carrier protein] <=> 3-Oxotetradecanoyl-[acp] + CO2 + Acyl-carrier protein (R04726, EC 2.3.1.179). Catalysed by 3-oxoacyl-[acyl-carrier-protein] synthase II: NCS13_1_1065, NCS13_2_0163.
22. 3-Oxotetradecanoyl-[acp] <=> (3R)-3-Hydroxytetradecanoyl-[acyl-carrier protein]. (3R)-3-Hydroxytetradecanoyl-[acyl-carrier protein] + NADP+ <=> 3-Oxotetradecanoyl-[acp] + NADPH + H+ (R04566, EC 1.1.1.100). Catalysed by 3-oxoacyl-[acyl-carrier protein] reductase: NCS13_1_0544.
23. (3R)-3-Hydroxytetradecanoyl-[acyl-carrier protein] <=> trans-Tetradec-2-enoyl-[acp]. (3R)-3-Hydroxytetradecanoyl-[acyl-carrier protein] <=> trans-Tetradec-2-enoyl-[acp] + H2O (R04568, EC 4.2.1.59). Catalysed by 3-hydroxyacyl-[acyl-carrier-protein] dehydratase: NCS13_1_1117.
24. trans-Tetradec-2-enoyl-[acp] <=> Tetradecanoyl-[acp]. Tetradecanoyl-[acp] + NAD+ <=> trans-Tetradec-2-enoyl-[acp] + NADH + H+ (R04966, EC 1.3.1.9). Catalysed by enoyl-[acyl-carrier protein] reductase I: NCS13_1_0836. Alternatively: Tetradecanoyl-[acp] + NADP+ <=> trans-Tetradec-2-enoyl-[acp] + NADPH + H+ (R04967, EC 1.3.1.10). Catalysed by enoyl-[acyl-carrier protein] reductase I: NCS13_1_0836.
25. Tetradecanoyl-[acp] + Malonyl-[acyl-carrier protein] <=> 3-Oxohexadecanoyl-[acp]. Tetradecanoyl-[acp] + Malonyl-[acyl-carrier protein] <=> 3-Oxohexadecanoyl-[acp] + CO2 + Acyl-carrier protein (R04968, EC 2.3.1.179). Catalysed by 3-oxoacyl-[acyl-carrier-protein] synthase II: NCS13_1_1065, NCS13_2_0163.
26. 3-Oxohexadecanoyl-[acp] <=> (3R)-3-Hydroxypalmitoyl-[acyl-carrier protein]. (3R)-3-Hydroxypalmitoyl-[acyl-carrier protein] + NADP+ <=> 3-Oxohexadecanoyl-[acp] + NADPH + H+ (R04543, EC 1.1.1.100). Catalysed by 3-oxoacyl-[acyl-carrier protein] reductase: NCS13_1_0544.
27. (3R)-3-Hydroxypalmitoyl-[acyl-carrier protein] <=> trans-Hexadec-2-enoyl-[acp]. (3R)-3-Hydroxypalmitoyl-[acyl-carrier protein] <=> trans-Hexadec-2-enoyl-[acp] + H2O (R04544, EC 4.2.1.59). Catalysed by 3-hydroxyacyl-[acyl-carrier-protein] dehydratase: NCS13_1_1117.
28. trans-Hexadec-2-enoyl-[acp] <=> Hexadecanoyl-[acp]. Hexadecanoyl-[acp] + NAD+ <=> trans-Hexadec-2-enoyl-[acp] + NADH + H+ (R04969, EC 1.3.1.9). Catalysed by enoyl-[acyl-carrier protein] reductase I: NCS13_1_0836. Alternatively: Hexadecanoyl-[acp] + NADP+ <=> trans-Hexadec-2-enoyl-[acp] + NADPH + H+ (R04970, EC 1.3.1.10). Catalysed by enoyl-[acyl-carrier protein] reductase I: NCS13_1_0836.

[Deoxyribonucleotide biosynthesis, ADP/GDP/CDP/UDP => dATP/dGTP/dCTP/dUTP (module M00053, complete in this genome)]
1. ADP <=> dADP. dADP + Thioredoxin disulfide + H2O <=> Thioredoxin + ADP (R02017, EC 1.17.4.1). Catalysed by ribonucleoside-diphosphate reductase alpha chain: NCS13_1_0223; ribonucleoside-diphosphate reductase beta chain: NCS13_1_0222.
2. dADP <=> dATP. ATP + dADP <=> ADP + dATP (R01137, EC 2.7.4.6). Catalysed by nucleoside-diphosphate kinase: NCS13_1_1991, NCS13_1_1992.
3. New starting compound: GDP <=> dGDP. dGDP + Thioredoxin disulfide + H2O <=> GDP + Thioredoxin (R02019, EC 1.17.4.1). Catalysed by ribonucleoside-diphosphate reductase alpha chain: NCS13_1_0223; ribonucleoside-diphosphate reductase beta chain: NCS13_1_0222.
4. dGDP <=> dGTP. ATP + dGDP <=> ADP + dGTP (R01857, EC 2.7.4.6). Catalysed by nucleoside-diphosphate kinase: NCS13_1_1991, NCS13_1_1992.
5. New starting compound: CDP <=> dCDP. dCDP + Thioredoxin disulfide + H2O <=> Thioredoxin + CDP (R02024, EC 1.17.4.1). Catalysed by ribonucleoside-diphosphate reductase alpha chain: NCS13_1_0223; ribonucleoside-diphosphate reductase beta chain: NCS13_1_0222.
6. dCDP <=> dCTP. ATP + dCDP <=> ADP + dCTP (R02326, EC 2.7.4.6). Catalysed by nucleoside-diphosphate kinase: NCS13_1_1991, NCS13_1_1992.
7. New starting compound: UDP <=> dUDP. dUDP + Thioredoxin disulfide + H2O <=> Thioredoxin + UDP (R02018, EC 1.17.4.1). Catalysed by ribonucleoside-diphosphate reductase alpha chain: NCS13_1_0223; ribonucleoside-diphosphate reductase beta chain: NCS13_1_0222.
8. dUDP <=> dUTP. ATP + dUDP <=> ADP + dUTP (R02331, EC 2.7.4.6). Catalysed by nucleoside-diphosphate kinase: NCS13_1_1991, NCS13_1_1992.

[PreQ1 biosynthesis, GTP => 7-Aminomethyl-7-deazaguanine (module M00988, complete in this genome)]
1. GTP <=> Formamidopyrimidine nucleoside triphosphate. GTP + H2O <=> Formamidopyrimidine nucleoside triphosphate (R00428, EC 3.5.4.16). Catalysed by GTP cyclohydrolase IA: NCS13_2_0147.
2. Formamidopyrimidine nucleoside triphosphate <=> 2,5-Diaminopyrimidine nucleoside triphosphate. Formamidopyrimidine nucleoside triphosphate + H2O <=> 2,5-Diaminopyrimidine nucleoside triphosphate + Formate (R05046, EC 3.5.4.16). Catalysed by GTP cyclohydrolase IA: NCS13_2_0147.
3. 2,5-Diaminopyrimidine nucleoside triphosphate <=> 2,5-Diamino-6-(5'-triphosphoryl-3',4'-trihydroxy-2'-oxopentyl)-amino-4-oxopyrimidine (R05048, EC 3.5.4.16). Catalysed by GTP cyclohydrolase IA: NCS13_2_0147.
4. 2,5-Diamino-6-(5'-triphosphoryl-3',4'-trihydroxy-2'-oxopentyl)-amino-4-oxopyrimidine <=> 7,8-Dihydroneopterin 3'-triphosphate. 7,8-Dihydroneopterin 3'-triphosphate + H2O <=> 2,5-Diamino-6-(5'-triphosphoryl-3',4'-trihydroxy-2'-oxopentyl)-amino-4-oxopyrimidine (R04639, EC 3.5.4.16). Catalysed by GTP cyclohydrolase IA: NCS13_2_0147.
5. 7,8-Dihydroneopterin 3'-triphosphate <=> 6-Carboxy-5,6,7,8-tetrahydropterin. 7,8-Dihydroneopterin 3'-triphosphate + H2O <=> 6-Carboxy-5,6,7,8-tetrahydropterin + Acetaldehyde + Triphosphate (R09959, EC 4.1.2.50). Catalysed by 6-pyruvoyltetrahydropterin/6-carboxytetrahydropterin synthase: NCS13_2_0125.
6. 6-Carboxy-5,6,7,8-tetrahydropterin <=> 7-Carboxy-7-carbaguanine. 6-Carboxy-5,6,7,8-tetrahydropterin <=> 7-Carboxy-7-carbaguanine + Ammonia (R10002, EC 4.3.99.3). Catalysed by 7-carboxy-7-deazaguanine synthase: NCS13_1_0483.
7. 7-Carboxy-7-carbaguanine <=> 7-Cyano-7-carbaguanine. 2 ATP + Ammonia + 7-Carboxy-7-carbaguanine <=> 2 AMP + 2 Diphosphate + 7-Cyano-7-carbaguanine (R09978, EC 6.3.4.20). Catalysed by 7-cyano-7-deazaguanine synthase: NCS13_1_0484, NCS13_1_0736.
8. 7-Cyano-7-carbaguanine <=> 7-Aminomethyl-7-carbaguanine. 7-Aminomethyl-7-carbaguanine + 2 NADP+ <=> 7-Cyano-7-carbaguanine + 2 NADPH + 2 H+ (R07605, EC 1.7.1.13). Catalysed by 7-cyano-7-deazaguanine reductase: NCS13_1_1769.

[Shikimate pathway, phosphoenolpyruvate + erythrose-4P => chorismate (module M00022, complete in this genome)]
1. Phosphoenolpyruvate + D-Erythrose 4-phosphate <=> 2-Dehydro-3-deoxy-D-arabino-heptonate 7-phosphate. Phosphoenolpyruvate + D-Erythrose 4-phosphate + H2O <=> 2-Dehydro-3-deoxy-D-arabino-heptonate 7-phosphate + Orthophosphate (R01826, EC 2.5.1.54). Catalysed by 3-deoxy-7-phosphoheptulonate synthase: NCS13_1_1250.
2. 2-Dehydro-3-deoxy-D-arabino-heptonate 7-phosphate <=> 3-Dehydroquinate. 2-Dehydro-3-deoxy-D-arabino-heptonate 7-phosphate <=> 3-Dehydroquinate + Orthophosphate (R03083, EC 4.2.3.4). Catalysed by 3-dehydroquinate synthase: NCS13_1_1236.
3. 3-Dehydroquinate <=> 3-Dehydroshikimate. 3-Dehydroquinate <=> 3-Dehydroshikimate + H2O (R03084, EC 4.2.1.10). Catalysed by 3-dehydroquinate dehydratase / shikimate dehydrogenase: NCS13_1_0958.
4. 3-Dehydroshikimate <=> Shikimate. Shikimate + NADP+ <=> 3-Dehydroshikimate + NADPH + H+ (R02413, EC 1.1.1.25). Catalysed by 3-dehydroquinate dehydratase / shikimate dehydrogenase: NCS13_1_0958.
5. Shikimate <=> Shikimate 3-phosphate. ATP + Shikimate <=> ADP + Shikimate 3-phosphate (R02412, EC 2.7.1.71). Catalysed by shikimate kinase: NCS13_1_0960.
6. Shikimate 3-phosphate <=> 5-O-(1-Carboxyvinyl)-3-phosphoshikimate. Phosphoenolpyruvate + Shikimate 3-phosphate <=> Orthophosphate + 5-O-(1-Carboxyvinyl)-3-phosphoshikimate (R03460, EC 2.5.1.19). Catalysed by 3-phosphoshikimate 1-carboxyvinyltransferase: NCS13_1_0961.
7. 5-O-(1-Carboxyvinyl)-3-phosphoshikimate <=> Chorismate. 5-O-(1-Carboxyvinyl)-3-phosphoshikimate <=> Chorismate + Orthophosphate (R01714, EC 4.2.3.5). Catalysed by chorismate synthase: NCS13_1_0959.

[Glycolysis, core module involving three-carbon compounds (module M00002, complete in this genome)]
1. Glycerone phosphate <=> D-Glyceraldehyde 3-phosphate. D-Glyceraldehyde 3-phosphate <=> Glycerone phosphate (R01015, EC 5.3.1.1). Catalysed by triosephosphate isomerase (TIM): NCS13_1_0584.
2. D-Glyceraldehyde 3-phosphate <=> 3-Phospho-D-glyceroyl phosphate. D-Glyceraldehyde 3-phosphate + Orthophosphate + NAD+ <=> 3-Phospho-D-glyceroyl phosphate + NADH + H+ (R01061, EC 1.2.1.12). Catalysed by glyceraldehyde 3-phosphate dehydrogenase (phosphorylating): NCS13_1_1084.
3. 3-Phospho-D-glyceroyl phosphate <=> 3-Phospho-D-glycerate. ATP + 3-Phospho-D-glycerate <=> ADP + 3-Phospho-D-glyceroyl phosphate (R01512, EC 2.7.2.3). Catalysed by phosphoglycerate kinase: NCS13_1_1366.
4. 3-Phospho-D-glycerate <=> 2-Phospho-D-glycerate. 2-Phospho-D-glycerate <=> 3-Phospho-D-glycerate (R01518, EC 5.4.2.11). Catalysed by 2,3-bisphosphoglycerate-dependent phosphoglycerate mutase: NCS13_1_1198.
5. 2-Phospho-D-glycerate <=> Phosphoenolpyruvate. 2-Phospho-D-glycerate <=> Phosphoenolpyruvate + H2O (R00658, EC 4.2.1.11). Catalysed by enolase 1/2/3: NCS13_1_1564.
6. Phosphoenolpyruvate <=> Pyruvate. ATP + Pyruvate <=> ADP + Phosphoenolpyruvate (R00200, EC 2.7.1.40). Catalysed by pyruvate kinase: NCS13_1_1238.

[Pyrimidine ribonucleotide biosynthesis, UMP => UDP/UTP,CDP/CTP (module M00052, complete in this genome)]
1. UMP <=> UDP. ATP + UMP <=> ADP + UDP (R00158, EC 2.7.4.22). Catalysed by uridylate kinase: NCS13_1_1858.
2. UDP <=> UTP. ATP + UDP <=> ADP + UTP (R00156, EC 2.7.4.6). Catalysed by nucleoside-diphosphate kinase: NCS13_1_1991, NCS13_1_1992.
3. UTP <=> CTP. ATP + UTP + Ammonia <=> ADP + Orthophosphate + CTP (R00571, EC 6.3.4.2). Catalysed by CTP synthase: NCS13_1_0856. Alternatively: ATP + UTP + L-Glutamine + H2O <=> ADP + Orthophosphate + CTP + L-Glutamate (R00573, EC 6.3.4.2). Catalysed by CTP synthase: NCS13_1_0856.
4. CTP <=> CDP. ATP + CDP <=> ADP + CTP (R00570, EC 2.7.4.6). Catalysed by nucleoside-diphosphate kinase: NCS13_1_1991, NCS13_1_1992.

[Pentose phosphate pathway, oxidative phase, glucose-6P => ribulose-5P (module M00006, complete in this genome)]
1. beta-D-Glucose 6-phosphate <=> D-Glucono-1,5-lactone 6-phosphate. beta-D-Glucose 6-phosphate + NADP+ <=> D-Glucono-1,5-lactone 6-phosphate + NADPH + H+ (R02736, EC 1.1.1.363, 1.1.1.49). Catalysed by glucose-6-phosphate 1-dehydrogenase: NCS13_1_0853. Alternatively: beta-D-Glucose 6-phosphate + NAD+ <=> D-Glucono-1,5-lactone 6-phosphate + NADH + H+ (R10907, EC 1.1.1.363). Catalysed by glucose-6-phosphate 1-dehydrogenase: NCS13_1_0853.
2. D-Glucono-1,5-lactone 6-phosphate <=> 6-Phospho-D-gluconate. D-Glucono-1,5-lactone 6-phosphate + H2O <=> 6-Phospho-D-gluconate (R02035, EC 3.1.1.31). Catalysed by 6-phosphogluconolactonase: NCS13_1_0852.
3. 6-Phospho-D-gluconate <=> D-Ribulose 5-phosphate. 6-Phospho-D-gluconate + NADP+ <=> D-Ribulose 5-phosphate + CO2 + NADPH + H+ (R01528, EC 1.1.1.44). Catalysed by 6-phosphogluconate dehydrogenase: NCS13_1_1448. Alternatively: 6-Phospho-D-gluconate + NAD+ <=> D-Ribulose 5-phosphate + CO2 + NADH + H+ (R10221, EC 1.1.1.343). Catalysed by 6-phosphogluconate dehydrogenase: NCS13_1_1448.

[Pentose phosphate pathway, non-oxidative phase, fructose-6P => ribose-5P (module M00007, complete in this genome)]
1. D-Fructose 6-phosphate + D-Glyceraldehyde 3-phosphate <=> D-Erythrose 4-phosphate + D-Xylulose 5-phosphate (R01067, EC 2.2.1.1). Catalysed by transketolase: NCS13_1_1504.
2. D-Erythrose 4-phosphate + D-Fructose 6-phosphate <=> Sedoheptulose 7-phosphate + D-Glyceraldehyde 3-phosphate. Sedoheptulose 7-phosphate + D-Glyceraldehyde 3-phosphate <=> D-Erythrose 4-phosphate + D-Fructose 6-phosphate (R08575, EC 2.2.1.2). Catalysed by transaldolase: NCS13_1_0425.
3. Sedoheptulose 7-phosphate + D-Glyceraldehyde 3-phosphate <=> D-Ribose 5-phosphate + D-Xylulose 5-phosphate (R01641, EC 2.2.1.1). Catalysed by transketolase: NCS13_1_1504.
4. D-Xylulose 5-phosphate <=> D-Ribulose 5-phosphate. D-Ribulose 5-phosphate <=> D-Xylulose 5-phosphate (R01529, EC 5.1.3.1). Catalysed by ribulose-phosphate 3-epimerase: NCS13_2_0122.
5. D-Ribulose 5-phosphate <=> D-Ribose 5-phosphate. Reaction R01056. No gene is listed for this step.

[Fatty acid biosynthesis, initiation (module M00082, complete in this genome)]
1. Acetyl-CoA <=> Malonyl-CoA. ATP + Acetyl-CoA + HCO3- <=> ADP + Orthophosphate + Malonyl-CoA (R00742, EC 6.4.1.2). Catalysed by acetyl-CoA carboxylase, biotin carboxylase subunit: NCS13_2_0119; acetyl-CoA carboxylase carboxyl transferase subunit alpha: NCS13_1_0738; acetyl-CoA carboxylase carboxyl transferase subunit beta: NCS13_1_1491; acetyl-CoA carboxylase biotin carboxyl carrier protein: NCS13_2_0120.
2. Malonyl-CoA <=> Malonyl-[acyl-carrier protein]. Malonyl-CoA + Acyl-carrier protein <=> CoA + Malonyl-[acyl-carrier protein] (R01626, EC 2.3.1.39). Catalysed by [acyl-carrier-protein] S-malonyltransferase: NCS13_1_0543.
3. From the substrate of step 1: Acetyl-CoA <=> Acetyl-[acyl-carrier protein]. Reaction R01624. No gene is listed for this step.
4. Acetyl-[acyl-carrier protein] + Malonyl-[acyl-carrier protein] <=> Acetoacetyl-[acp]. Reaction R04355 (NCS13_1_1065, NCS13_2_0163), as in step 1 of module M00083.
  Alternative to steps 3-4: Acetyl-CoA + Malonyl-[acyl-carrier protein] <=> Acetoacetyl-[acp]. Acetyl-CoA + Malonyl-[acyl-carrier protein] <=> Acetoacetyl-[acp] + CoA + CO2 (R10707, EC 2.3.1.180). Catalysed by 3-oxoacyl-[acyl-carrier-protein] synthase III: NCS13_1_0542.

[dTDP-L-Rha biosynthesis, Glc-1P => dTDP-L-Rha (module M00793, complete in this genome)]
1. D-Glucose 1-phosphate <=> dTDP-glucose. dTTP + D-Glucose 1-phosphate <=> Diphosphate + dTDP-glucose (R02328, EC 2.7.7.24). Catalysed by glucose-1-phosphate thymidylyltransferase: NCS13_1_1592.
2. dTDP-glucose <=> dTDP-4-oxo-6-deoxy-D-glucose. dTDP-glucose <=> dTDP-4-oxo-6-deoxy-D-glucose + H2O (R06513, EC 4.2.1.46). Catalysed by dTDP-glucose 4,6-dehydratase: NCS13_1_1593.
3. dTDP-4-oxo-6-deoxy-D-glucose <=> dTDP-4-dehydro-beta-L-rhamnose (R06514, EC 5.1.3.13). Catalysed by dTDP-4-dehydrorhamnose 3,5-epimerase: NCS13_1_0213.
4. dTDP-4-dehydro-beta-L-rhamnose <=> dTDP-L-rhamnose. dTDP-L-rhamnose + NADP+ <=> dTDP-4-dehydro-beta-L-rhamnose + NADPH + H+ (R02777, EC 1.1.1.133). Catalysed by dTDP-4-dehydrorhamnose reductase: NCS13_1_0212.

[Glycogen biosynthesis, glucose-1P => glycogen/starch (module M00854, complete in this genome)]
1. D-Glucose 1-phosphate <=> UDP-glucose. UTP + D-Glucose 1-phosphate <=> Diphosphate + UDP-glucose (R00289, EC 2.7.7.9). Catalysed by UTP---glucose-1-phosphate uridylyltransferase: NCS13_1_1933.
2. UDP-glucose <=> Amylose. Reaction R00292. No gene is listed for this step.
3. From the substrate of step 1: D-Glucose 1-phosphate <=> ADP-glucose. ATP + D-Glucose 1-phosphate <=> Diphosphate + ADP-glucose (R00948, EC 2.7.7.27). Catalysed by glucose-1-phosphate adenylyltransferase: NCS13_1_1216.
4. ADP-glucose <=> Amylose. ADP-glucose + Amylose <=> ADP + Amylose (R02421, EC 2.4.1.21). Catalysed by starch synthase: NCS13_1_0311.
5. Amylose <=> Starch (R02110, EC 2.4.1.18). Catalysed by 1,4-alpha-glucan branching enzyme: NCS13_1_0501.

[UDP-GlcNAc biosynthesis, prokaryotes, Fru-6P => UDP-GlcNAc (module M00909, complete in this genome)]
1. D-Fructose 6-phosphate <=> D-Glucosamine 6-phosphate. L-Glutamine + D-Fructose 6-phosphate <=> L-Glutamate + D-Glucosamine 6-phosphate (R00768, EC 2.6.1.16). Catalysed by glutamine---fructose-6-phosphate transaminase (isomerizing): NCS13_1_0140.
2. D-Glucosamine 6-phosphate <=> alpha-D-Glucosamine 1-phosphate. alpha-D-Glucosamine 1-phosphate <=> D-Glucosamine 6-phosphate (R02060, EC 5.4.2.10). Catalysed by phosphoglucosamine mutase: NCS13_1_0139.
3. alpha-D-Glucosamine 1-phosphate <=> N-Acetyl-alpha-D-glucosamine 1-phosphate. Acetyl-CoA + alpha-D-Glucosamine 1-phosphate <=> CoA + N-Acetyl-alpha-D-glucosamine 1-phosphate (R05332, EC 2.3.1.157). Catalysed by glucosamine-1-phosphate N-acetyltransferase: NCS13_1_1825.
4. N-Acetyl-alpha-D-glucosamine 1-phosphate <=> UDP-N-acetyl-alpha-D-glucosamine. UTP + N-Acetyl-alpha-D-glucosamine 1-phosphate <=> Diphosphate + UDP-N-acetyl-alpha-D-glucosamine (R00416, EC 2.7.7.23). Catalysed by UDP-N-acetylglucosamine/UDP-N-acetylgalactosamine diphosphorylase: NCS13_1_1516.

[Phosphatidylethanolamine (PE) biosynthesis, PA => PS => PE (module M00093, complete in this genome)]
1. Phosphatidate <=> CDP-diacylglycerol. CTP + Phosphatidate <=> Diphosphate + CDP-diacylglycerol (R01799, EC 2.7.7.41). Catalysed by phosphatidate cytidylyltransferase: NCS13_1_1434.
2. CDP-diacylglycerol <=> Phosphatidylserine. CDP-diacylglycerol + L-Serine <=> CMP + Phosphatidylserine (R01800, EC 2.7.8.8). Catalysed by CDP-diacylglycerol---serine O-phosphatidyltransferase: NCS13_1_1354.
3. Phosphatidylserine <=> Phosphatidylethanolamine. Phosphatidylserine <=> Phosphatidylethanolamine + CO2 (R02055, EC 4.1.1.65). Catalysed by phosphatidylserine decarboxylase: NCS13_1_1756.

[UDP-GlcA/GalA biosynthesis, UDP-Glc => UDP-GlcA => UDP-GalA (module M00999, complete in this genome)]
1. UDP-glucose <=> UDP-glucuronate. UDP-glucose + H2O + 2 NAD+ <=> UDP-glucuronate + 2 NADH + 2 H+ (R00286, EC 1.1.1.22). Catalysed by UDPglucose 6-dehydrogenase: NCS13_1_0573.
2. UDP-glucuronate <=> UDP-D-galacturonate (R01385, EC 5.1.3.6). Catalysed by UDP-glucuronate 4-epimerase: NCS13_1_1888.

[Pentose phosphate pathway (Pentose phosphate cycle) (module M00004, partly present)]
1. beta-D-Glucose 6-phosphate <=> D-Glucono-1,5-lactone 6-phosphate. Reaction R02736 (NCS13_1_0853), as in step 1 of module M00006. Alternatively: Reaction R10907 (NCS13_1_0853), as in step 1 of module M00006.
2. D-Glucono-1,5-lactone 6-phosphate <=> 6-Phospho-D-gluconate. Reaction R02035 (NCS13_1_0852), as in step 2 of module M00006.
3. 6-Phospho-D-gluconate <=> D-Ribulose 5-phosphate. Reaction R01528 (NCS13_1_1448), as in step 3 of module M00006. Alternatively: Reaction R10221 (NCS13_1_1448), as in step 3 of module M00006.
4. D-Ribulose 5-phosphate <=> D-Xylulose 5-phosphate. Reaction R01529 (NCS13_2_0122), as in step 4 of module M00007.
5. From the product of step 3: D-Ribulose 5-phosphate <=> D-Ribose 5-phosphate. Reaction R01056. No gene is listed for this step.
6. D-Ribose 5-phosphate + D-Xylulose 5-phosphate <=> Sedoheptulose 7-phosphate + D-Glyceraldehyde 3-phosphate. Reaction R01641 (NCS13_1_1504), as in step 3 of module M00007.
7. Sedoheptulose 7-phosphate + D-Glyceraldehyde 3-phosphate <=> D-Erythrose 4-phosphate + D-Fructose 6-phosphate. Reaction R08575 (NCS13_1_0425), as in step 2 of module M00007.
8. D-Erythrose 4-phosphate + D-Xylulose 5-phosphate <=> D-Fructose 6-phosphate + D-Glyceraldehyde 3-phosphate. Reaction R01067 (NCS13_1_1504), as in step 1 of module M00007.
9. D-Fructose 6-phosphate <=> alpha-D-Glucose 6-phosphate. alpha-D-Glucose 6-phosphate <=> D-Fructose 6-phosphate (R13199, EC 5.3.1.9). Catalysed by glucose-6-phosphate isomerase: NCS13_1_1034.
10. alpha-D-Glucose 6-phosphate <=> beta-D-Glucose 6-phosphate (R02739, EC 5.3.1.9). Catalysed by glucose-6-phosphate isomerase: NCS13_1_1034.

[Tetrahydrofolate biosynthesis, GTP => THF (module M00126, partly present)]
1. GTP <=> Formamidopyrimidine nucleoside triphosphate. Reaction R00428 (NCS13_2_0147), as in step 1 of module M00988.
2. Formamidopyrimidine nucleoside triphosphate <=> 2,5-Diaminopyrimidine nucleoside triphosphate. Reaction R05046 (NCS13_2_0147), as in step 2 of module M00988.
3. 2,5-Diaminopyrimidine nucleoside triphosphate <=> 2,5-Diamino-6-(5'-triphosphoryl-3',4'-trihydroxy-2'-oxopentyl)-amino-4-oxopyrimidine. Reaction R05048 (NCS13_2_0147), as in step 3 of module M00988.
4. 2,5-Diamino-6-(5'-triphosphoryl-3',4'-trihydroxy-2'-oxopentyl)-amino-4-oxopyrimidine <=> 7,8-Dihydroneopterin 3'-triphosphate. Reaction R04639 (NCS13_2_0147), as in step 4 of module M00988.
5. 7,8-Dihydroneopterin 3'-triphosphate <=> Dihydroneopterin phosphate. Reaction R04638. No gene is listed for this step.
6. Dihydroneopterin phosphate <=> 7,8-Dihydroneopterin. Reaction R04621. No gene is listed for this step.
7. 7,8-Dihydroneopterin <=> 6-(Hydroxymethyl)-7,8-dihydropterin. 7,8-Dihydroneopterin <=> Glycolaldehyde + 6-(Hydroxymethyl)-7,8-dihydropterin (R03504, EC 4.1.2.25). Catalysed by 7,8-dihydroneopterin aldolase/epimerase/oxygenase: NCS13_1_0832.
8. 6-(Hydroxymethyl)-7,8-dihydropterin <=> 6-Hydroxymethyl-7,8-dihydropterin diphosphate. ATP + 6-(Hydroxymethyl)-7,8-dihydropterin <=> AMP + 6-Hydroxymethyl-7,8-dihydropterin diphosphate (R03503, EC 2.7.6.3). Catalysed by 2-amino-4-hydroxy-6-hydroxymethyldihydropteridine diphosphokinase: NCS13_1_1986.
9. From the product of step 7: 6-(Hydroxymethyl)-7,8-dihydropterin <=> Dihydropteroate. 6-(Hydroxymethyl)-7,8-dihydropterin + 4-Aminobenzoate <=> Dihydropteroate + H2O (R03066, EC 2.5.1.15). Catalysed by dihydropteroate synthase: NCS13_1_1329.
10. From the product of step 8: 6-Hydroxymethyl-7,8-dihydropterin diphosphate <=> Dihydropteroate. 6-Hydroxymethyl-7,8-dihydropterin diphosphate + 4-Aminobenzoate <=> Diphosphate + Dihydropteroate (R03067, EC 2.5.1.15). Catalysed by dihydropteroate synthase: NCS13_1_1329.
11. Dihydropteroate <=> Dihydrofolate. ATP + Dihydropteroate + L-Glutamate <=> ADP + Orthophosphate + Dihydrofolate (R02237, EC 6.3.2.12, 6.3.2.17). Catalysed by dihydrofolate synthase / folylpolyglutamate synthase: NCS13_1_1326.
12. Dihydrofolate <=> Tetrahydrofolate. Reaction R00936 or R00939. No gene is listed for this step.

[Glycolysis (Embden-Meyerhof pathway), glucose => pyruvate (module M00001, partly present)]
1. alpha-D-Glucose <=> alpha-D-Glucose 6-phosphate. ATP + alpha-D-Glucose <=> ADP + alpha-D-Glucose 6-phosphate (R01786, EC 2.7.1.2). Catalysed by glucokinase: NCS13_1_0962.
2. alpha-D-Glucose 6-phosphate <=> D-Fructose 6-phosphate. Reaction R13199 (NCS13_1_1034), as in step 9 of module M00004.
3. D-Fructose 6-phosphate <=> D-Fructose 1,6-bisphosphate. Reaction R00756 or R05805. No gene is listed for this step.
4. D-Fructose 1,6-bisphosphate <=> Glycerone phosphate + D-Glyceraldehyde 3-phosphate (R01068, EC 4.1.2.13). Catalysed by fructose-bisphosphate aldolase, class I: NCS13_1_0689.
5. Glycerone phosphate <=> D-Glyceraldehyde 3-phosphate. Reaction R01015 (NCS13_1_0584), as in step 1 of module M00002.
6. D-Glyceraldehyde 3-phosphate <=> 3-Phospho-D-glyceroyl phosphate. Reaction R01061 (NCS13_1_1084), as in step 2 of module M00002.
7. 3-Phospho-D-glyceroyl phosphate <=> 3-Phospho-D-glycerate. Reaction R01512 (NCS13_1_1366), as in step 3 of module M00002.
8. 3-Phospho-D-glycerate <=> 2-Phospho-D-glycerate. Reaction R01518 (NCS13_1_1198), as in step 4 of module M00002.
9. 2-Phospho-D-glycerate <=> Phosphoenolpyruvate. Reaction R00658 (NCS13_1_1564), as in step 5 of module M00002.
10. Phosphoenolpyruvate <=> Pyruvate. Reaction R00200 (NCS13_1_1238), as in step 6 of module M00002.

[Menaquinone biosynthesis, chorismate (+ polyprenyl-PP) => menaquinol (module M00116, partly present)]
1. Chorismate <=> Isochorismate (R01717, EC 5.4.4.2). Catalysed by menaquinone-specific isochorismate synthase: NCS13_1_0810.
2. Isochorismate <=> 2-Succinyl-5-enolpyruvyl-6-hydroxy-3-cyclohexene-1-carboxylate. Isochorismate + 2-Oxoglutarate <=> 2-Succinyl-5-enolpyruvyl-6-hydroxy-3-cyclohexene-1-carboxylate + CO2 (R08165, EC 2.2.1.9). Catalysed by 2-succinyl-5-enolpyruvyl-6-hydroxy-3-cyclohexene-1-carboxylate synthase: NCS13_1_0811.
3. 2-Succinyl-5-enolpyruvyl-6-hydroxy-3-cyclohexene-1-carboxylate <=> (1R,6R)-6-Hydroxy-2-succinylcyclohexa-2,4-diene-1-carboxylate. 2-Succinyl-5-enolpyruvyl-6-hydroxy-3-cyclohexene-1-carboxylate <=> (1R,6R)-6-Hydroxy-2-succinylcyclohexa-2,4-diene-1-carboxylate + Pyruvate (R08166, EC 4.2.99.20). Catalysed by 2-succinyl-6-hydroxy-2,4-cyclohexadiene-1-carboxylate synthase: NCS13_1_0812.
4. (1R,6R)-6-Hydroxy-2-succinylcyclohexa-2,4-diene-1-carboxylate <=> 2-Succinylbenzoate. 2-Succinylbenzoate + H2O <=> (1R,6R)-6-Hydroxy-2-succinylcyclohexa-2,4-diene-1-carboxylate (R04031, EC 4.2.1.113). Catalysed by o-succinylbenzoate synthase: NCS13_1_0815.
5. 2-Succinylbenzoate <=> 2-Succinylbenzoyl-CoA. ATP + 2-Succinylbenzoate + CoA <=> AMP + Diphosphate + 2-Succinylbenzoyl-CoA (R04030, EC 6.2.1.26). Catalysed by o-succinylbenzoate---CoA ligase: NCS13_1_0819.
6. 2-Succinylbenzoyl-CoA <=> 1,4-Dihydroxy-2-naphthoyl-CoA. 2-Succinylbenzoyl-CoA <=> 1,4-Dihydroxy-2-naphthoyl-CoA + H2O (R07263, EC 4.1.3.36). Catalysed by naphthoate synthase: NCS13_1_0813.
7. 1,4-Dihydroxy-2-naphthoyl-CoA <=> 1,4-Dihydroxy-2-naphthoate. 1,4-Dihydroxy-2-naphthoyl-CoA + H2O <=> 1,4-Dihydroxy-2-naphthoate + CoA (R07262, EC 3.1.2.28). Catalysed by 1,4-dihydroxy-2-naphthoyl-CoA hydrolase: NCS13_1_0163.
8. 1,4-Dihydroxy-2-naphthoate + all-trans-Polyprenyl diphosphate <=> Demethylmenaquinol. all-trans-Polyprenyl diphosphate + 1,4-Dihydroxy-2-naphthoate <=> Demethylmenaquinol + Diphosphate + CO2 (R10757, EC 2.5.1.74). Catalysed by 1,4-dihydroxy-2-naphthoate polyprenyltransferase: NCS13_1_0814.
